Ubiquinone and other terpenoid-quinone biosynthesis in Methanosphaera stadtmanae (metagenomic species pangenome msp_1311)
Subsystem of Gut microbiome atlas model msp_1311, a genome-scale metabolic model of Methanosphaera stadtmanae (metagenomic species pangenome msp_1311). It holds 5 reactions.
The model file names no subsystems; reactions are grouped by the subsystem or pathway that their identifiers have in BiGG, VMH, KEGG or MetaCyc, so a group may be only a fragment of its pathway.

- 2-Oxoglutarate + L-Tyrosine <-> L-Glutamate + p-hydroxyphenylpyruvate in the cytosol. L-Tyrosine:2-oxoglutarate aminotransferase (EC 2.6.1.1, 2.6.1.1, 2.6.1.9, 2.6.1.5, 2.6.1.57, 2.6.1.9), no gene assigned.
- S-Adenosyl-L-methionine + 2-Octaprenyl-6-methoxy-1,4-benzoquinone -> S-Adenosyl-homocysteine + H+ + 2-Octaprenyl-3-methyl-6-methoxy-1,4-benzoquinone in the cytosol. rxn03397 (EC 2.1.1.-), no gene assigned.
- S-Adenosyl-L-methionine + Demethylphylloquinone -> S-Adenosyl-homocysteine + H+ + Vitamin K1 in the cytosol. rxn04674 (EC 2.1.1.-), no gene assigned.
- S-Adenosyl-L-methionine + H+ + 2dmmq7 -> S-Adenosyl-homocysteine + mql7 in the cytosol. s-adenosylmethione:2-demethylmenaquinol methyltransferase (EC 2.1.1.-), no gene assigned.
- 2-Oxoglutarate + H+ + Isochorismate -> CO2 + 2-Succinyl-5-enolpyruvyl-6-hydroxy-3-cyclohexene-1-carboxylate in the cytosol. 2-succinyl-5-enolpyruvyl-6-hydroxy-3-cyclohexene-1-carboxylate (EC 2.2.1.9), no gene assigned.